Purine catabolism in Escherichia coli 96 0932
Subsystem of AGORA2 Escherichia coli 96 0932, a genome-scale metabolic model of Escherichia coli 96 0932, version 2.01. It holds 15 reactions and 24 genes.

reaction | equation | compartment | EC | gene rule | PMID
5aizc decarboxylase | 5-amino-1-(5-phospho-D-ribosyl)imidazole-4-carboxylate + H+ → 5-amino-1-(5-phospho-D-ribosyl)imidazole + CO2 | cytosol | 4.1.1.21 | (EC960932_RS20465 and EC960932_RS20460) or EC960932_RS20465 or EC960932_RS20460 | -
5-Hydroxyisourate amidohydrolase | 5-Hydroxyisourate + H2O ⇌ 5-Hydroxy-2-oxo-4-ureido-2,5-dihydro-1H-imidazole-5-carboxylate + H+ | cytosol | - | EC960932_RS17495 or WP_000126564.1 | -
Adenosine Deaminase | Adenosine + H2O + H+ → Inosine + Ammonium | cytosol | 3.5.4.4 | EC960932_RS14035 or WP_000567512.1 | -
Purine-Nucleoside Phosphorylase (Inosine) | Inosine + phosphate ⇌ Hypoxanthine + alpha-D-Ribose 1-phosphate | cytosol | 2.4.2.1, 2.4.2.15 | EC960932_RS23500 or WP_000224877.1 | -
Purine-Nucleoside Phosphorylase (Deoxyinosine) | Deoxyinosine + phosphate ⇌ 2-Deoxy-D-ribose 1-phosphate + Hypoxanthine | cytosol | 2.4.2.1, 2.4.2.4 | EC960932_RS23500 or WP_000224877.1 | -
Purine-Nucleoside Phosphorylase (Deoxyadenosine) | 2-deoxyadenosine + phosphate ⇌ 2-Deoxy-D-ribose 1-phosphate + Adenine | cytosol | 2.4.2.1 | EC960932_RS23500 or WP_000224877.1 | -
Purine-Nucleoside Phosphorylase (Deoxyguanosine) | Deoxyguanosine + phosphate ⇌ 2-Deoxy-D-ribose 1-phosphate + Guanine | cytosol | 2.4.2.1, 2.4.2.4 | EC960932_RS23500 or WP_000224877.1 | -
Guanine Deaminase | Guanine + H2O + H+ → Ammonium + Xanthine | cytosol | 3.5.4.3 | (EC960932_RS07125 or WP_010917852.1) or (WP_000567512.1 or EC960932_RS14035) | -
Xanthine phosphoribosyltransferase, reversible | Diphosphate + Xanthosine 5-phosphate ⇌ 5-Phospho-alpha-D-ribose 1-diphosphate + Xanthine | cytosol | 2.4.2.22, 2.4.2.8 | EC960932_RS22815 or EC960932_RS22125 or WP_001291990.1 | -
Xanthine:NAD+ Oxidoreductase | H2O + NAD+ + Xanthine → H+ + NADH + Urate | cytosol | 1.17.1.4 | EC960932_RS21740 or (EC960932_RS07200 and EC960932_RS07195 and EC960932_RS07190) | -
Purine-Nucleoside Phosphorylase (Guanosine) | Guanosine + phosphate ⇌ Guanine + alpha-D-Ribose 1-phosphate | cytosol | 2.4.2.1, 2.4.2.15 | EC960932_RS23500 or WP_000224877.1 | -
Purine nucleoside:orthophosphate ribosyltransferase | Nebularine + phosphate ⇌ Purine + alpha-D-Ribose 1-phosphate | cytosol | - | WP_000224877.1 | -
adenosine hydrolase | Adenosine + H2O → Adenine + D-ribose | cytosol | 3.2.2.8 | EC960932_RS23280 or EC960932_RS10500 | -
allantoinase | Allantoin + H2O → allantoate + H+ | cytosol | 3.5.2.5 | EC960932_RS30700 or EC960932_RS0124930 or WP_000006883.1 or WP_000263694.1 | -
5-Nucleotidase (IMP) | H2O + IMP → Inosine + phosphate | cytosol | 3.1.3.5, 3.1.3.99 | EC960932_RS20700 | -

Genes: EC960932_RS20465, EC960932_RS20460, EC960932_RS17495, WP_000126564.1, EC960932_RS14035, WP_000567512.1, EC960932_RS23280, EC960932_RS10500, EC960932_RS30700, EC960932_RS0124930, WP_000006883.1, WP_000263694.1, EC960932_RS07125, WP_010917852.1, EC960932_RS20700, WP_000224877.1, EC960932_RS23500, EC960932_RS22815, EC960932_RS22125, WP_001291990.1, EC960932_RS21740, EC960932_RS07200, EC960932_RS07195, EC960932_RS07190